One subsystem of 382_genome (pavan-kumar-s/community_modelling), a genome-scale metabolic model of an organism or community that the file does not name: 3 reactions and 3 genes.

- ATP + D-Mannose → H+ + ADP + D-mannose-6-phosphate in the cytosol. ATP:D-mannose 6-phosphotransferase (EC 2.7.1.7), encoded by NODE_1_3699446_3700351 or NODE_1_2378048_2377167.
- D-mannose-6-phosphate ⇌ D-fructose-6-phosphate in the cytosol. D-mannose-6-phosphate aldose-ketose-isomerase (EC 5.3.1.8), encoded by NODE_1_181713_182885.
- D-mannose-6-phosphate ⇌ 6-O-phosphonato-beta-D-fructofuranose in the cytosol. D-mannose-6-phosphate aldose-ketose-isomerase (EC 5.3.1.8), encoded by NODE_1_181713_182885.

Genes: NODE_1_181713_182885, NODE_1_3699446_3700351, NODE_1_2378048_2377167

Subsystem: PWY3O-1743